One subsystem of SRR9275397.asm1 (Gibbons-Lab/2021_microbiome_course_data), a genome-scale metabolic model of an organism or community that the file does not name: 3 reactions and 2 genes.
The model file names no subsystems; reactions are grouped by the subsystem or pathway that their identifiers have in BiGG, VMH, KEGG or MetaCyc, so a group may be only a fragment of its pathway.

reaction | equation | compartment | EC | gene rule | PMID
GABA transport via ABC system  periplasm | 4-Aminobutanoate [periplasm] + ATP [cytosol] + H2O [cytosol] → 4-Aminobutanoate [cytosol] + ADP [cytosol] + H+ [cytosol] + Phosphate [cytosol] | several | - | k141_68_13 | -
Carnosine transport via ABC system  periplasm | ATP [cytosol] + L-Carnosine [periplasm] + H2O [cytosol] → ADP [cytosol] + L-Carnosine [cytosol] + H+ [cytosol] + Phosphate [cytosol] | several | - | - | -
Phenylacetaldehyde transport via ABC system  periplasm | ATP [cytosol] + H2O [cytosol] + Phenylacetaldehyde [periplasm] → ADP [cytosol] + H+ [cytosol] + Phenylacetaldehyde [cytosol] + Phosphate [cytosol] | several | - | k141_78_108 | -

Subsystem: Transport, ABC system